Glycerophospholipid metabolism - Marinobacter sp. LQ44
KEGG pathway mlq00564
Organism: Marinobacter sp. LQ44 (Prokaryotes > Bacteria > other Gammaproteobacteria > Marinobacter)
Genes are placed on KEGG's reference pathway by orthology. The organism may not use every step.
Class: Metabolism > Lipid metabolism

[Phosphatidylethanolamine (PE) biosynthesis, PA => PS => PE (module M00093, complete in this genome)]
Step 1: Phosphatidate => CDP-diacylglycerol. CTP + Phosphatidate <=> Diphosphate + CDP-diacylglycerol (R01799, EC 2.7.7.41). Catalysed by phosphatidate cytidylyltransferase: ASQ50_03960.
Step 2: CDP-diacylglycerol => Phosphatidylserine. CDP-diacylglycerol + L-Serine <=> CMP + Phosphatidylserine (R01800, EC 2.7.8.8). Catalysed by CDP-diacylglycerol---serine O-phosphatidyltransferase: ASQ50_15460.
Step 3: Phosphatidylserine => Phosphatidylethanolamine. Phosphatidylserine <=> Phosphatidylethanolamine + CO2 (R02055, EC 4.1.1.65). Catalysed by phosphatidylserine decarboxylase: ASQ50_05190.

[Further reactions]
  Phosphatidylcholine => 1-Acyl-sn-glycero-3-phosphocholine. Phosphatidylcholine + H2O <=> 1-Acyl-sn-glycero-3-phosphocholine + Fatty acid (R01315, EC 3.1.1.4). Catalysed by phospholipase A1/A2: ASQ50_13500; TAG lipase / steryl ester hydrolase / phospholipase A2 / LPA acyltransferase: ASQ50_00500.
  Phosphatidylcholine => 2-Acyl-sn-glycero-3-phosphocholine. Phosphatidylcholine + H2O <=> 2-Acyl-sn-glycero-3-phosphocholine + Fatty acid (R01316, EC 3.1.1.32). Catalysed by phospholipase A1/A2: ASQ50_13500.
  sn-Glycero-3-phosphocholine => sn-Glycerol 3-phosphate + Choline. sn-Glycero-3-phosphocholine + H2O <=> Choline + sn-Glycerol 3-phosphate (R01030, EC 3.1.4.46). Catalysed by glycerophosphoryl diester phosphodiesterase: ASQ50_19200, ASQ50_19600.
  sn-Glycerol 3-phosphate <=> Glycerone phosphate. sn-Glycerol 3-phosphate + NAD+ <=> Glycerone phosphate + NADH + H+ (R00842, EC 1.1.1.94). Catalysed by glycerol-3-phosphate dehydrogenase (NAD(P)+): ASQ50_01020.
  1-Acyl-sn-glycerol 3-phosphate => Phosphatidate. Phosphatidate + CoA <=> 1-Acyl-sn-glycerol 3-phosphate + Acyl-CoA (R02241, EC 2.3.1.51). Catalysed by 1-acyl-sn-glycerol-3-phosphate acyltransferase: ASQ50_07860, ASQ50_12060; TAG lipase / steryl ester hydrolase / phospholipase A2 / LPA acyltransferase: ASQ50_00500.
  sn-Glycerol 3-phosphate <=> Glycerone phosphate. sn-Glycerol 3-phosphate + NADP+ <=> Glycerone phosphate + NADPH + H+ (R00844, EC 1.1.1.94). Catalysed by glycerol-3-phosphate dehydrogenase (NAD(P)+): ASQ50_01020.
  sn-Glycerol 3-phosphate <=> Glycerone phosphate. sn-Glycerol 3-phosphate + FAD <=> Glycerone phosphate + FADH2 (R00848, EC 1.1.5.3). Catalysed by glycerol-3-phosphate dehydrogenase: ASQ50_01955, glpD (ASQ50_19800).
  sn-Glycerol 3-phosphate => 1-Acyl-sn-glycerol 3-phosphate. sn-Glycerol 3-phosphate + Acyl-CoA <=> 1-Acyl-sn-glycerol 3-phosphate + CoA (R00851, EC 2.3.1.15). Catalysed by glycerol-3-phosphate O-acyltransferase: ASQ50_16715.
  sn-Glycerol 3-phosphate => 1-Acyl-sn-glycerol 3-phosphate. Acyl phosphate + sn-Glycerol 3-phosphate <=> 1-Acyl-sn-glycerol 3-phosphate + Orthophosphate (R12241, EC 2.3.1.275). Catalysed by acyl phosphate:glycerol-3-phosphate acyltransferase: ASQ50_14300.
  Phosphatidylserine => 2-Acyl-sn-glycero-3-phosphoserine. Phosphatidylserine + H2O <=> 2-Acyl-sn-glycero-3-phosphoserine + Fatty acid (R04034, EC 3.1.1.32). Catalysed by phospholipase A1/A2: ASQ50_13500.
  Phosphatidylethanolamine => 1-Acyl-sn-glycero-3-phosphoethanolamine. Phosphatidylethanolamine + H2O <=> 1-Acyl-sn-glycero-3-phosphoethanolamine + Fatty acid (R02053, EC 3.1.1.4). Catalysed by phospholipase A1/A2: ASQ50_13500; TAG lipase / steryl ester hydrolase / phospholipase A2 / LPA acyltransferase: ASQ50_00500.
  sn-Glycero-3-phosphoethanolamine => Ethanolamine + sn-Glycerol 3-phosphate. sn-Glycero-3-phosphoethanolamine + H2O <=> Ethanolamine + sn-Glycerol 3-phosphate (R01470, EC 3.1.4.46). Catalysed by glycerophosphoryl diester phosphodiesterase: ASQ50_19200, ASQ50_19600.
  Phosphatidylethanolamine => 2-Acyl-sn-glycero-3-phosphoethanolamine. Phosphatidylethanolamine + H2O <=> 2-Acyl-sn-glycero-3-phosphoethanolamine + Fatty acid (R02054, EC 3.1.1.32). Catalysed by phospholipase A1/A2: ASQ50_13500.
  CDP-diacylglycerol => Phosphatidylglycerophosphate. CDP-diacylglycerol + sn-Glycerol 3-phosphate <=> CMP + Phosphatidylglycerophosphate (R01801, EC 2.7.8.5). Catalysed by CDP-diacylglycerol---glycerol-3-phosphate 3-phosphatidyltransferase: ASQ50_02055.
  Phosphatidylglycerophosphate => Phosphatidylglycerol. Phosphatidylglycerophosphate + H2O <=> Phosphatidylglycerol + Orthophosphate (R02029, EC 3.1.3.27). Catalysed by phosphatidylglycerophosphatase A: ASQ50_15280.
  CDP-diacylglycerol + Phosphatidylglycerol => Cardiolipin. Phosphatidylglycerol + CDP-diacylglycerol <=> Cardiolipin + CMP (R02030, EC 2.7.8.41). Catalysed by cardiolipin synthase (CMP-forming): ASQ50_03345.
  Phosphatidylglycerol => Cardiolipin. 2 Phosphatidylglycerol <=> Cardiolipin + Glycerol (R07390, EC 2.7.8.-). Catalysed by cardiolipin synthase A/B: ASQ50_01605, ASQ50_13755.
  Phosphatidylglycerol => Cardiolipin. Phosphatidylglycerol + Phosphatidylethanolamine <=> Cardiolipin + Ethanolamine (R11062, EC 2.7.8.-). Catalysed by cardiolipin synthase C: ASQ50_17640.

[Modules complete in this genome]
  Phosphatidylethanolamine (PE) biosynthesis, PA => PS => PE (M00093)
